D-Glutamine and D-glutamate metabolism in Bdellovibrio bacteriovorus str. Tiberius
Subsystem of Path2Models BMID000000142320, a genome-scale metabolic model of Bdellovibrio bacteriovorus str. Tiberius. It holds 6 reactions and 7 genes.
The model assigns no subsystems; reactions are grouped by the KEGG pathway of their KEGG reaction, so a group may be only a fragment of its pathway. Arrows are two-way because the pipeline did not curate directions.

reaction | equation | compartment | EC | gene rule | PMID
UDP-N-acetylmuramoyl-L-alanine:D-glutamate ligase(ADP-forming) | H(+) + ADP + phosphate + UDP-N-acetylmuramoyl-L-alanyl-D-glutamate(4-) <-> UDP-N-acetylmuramoyl-L-alaninate(3-) + ATP + D-glutamate | intracellular | 6.3.2.9 | Bdt_0049 or Bdt_3130 | -
glutamate racemase | L-glutamate <-> D-glutamate | intracellular | 5.1.1.3 | Bdt_1754 | -
UDP-N-acetylmuramate:L-alanine ligase (ADP-forming) | H(+) + UDP-N-acetylmuramoyl-L-alaninate(3-) + ADP + phosphate <-> ATP + L-alanine zwitterion + UDP-N-acetyl-alpha-D-muramate | intracellular | 6.3.2.8 | Bdt_3126 | -
L-Glutamine amidohydrolase | H2O + L-glutamine zwitterion <-> NH4(+) + L-glutamate | intracellular | 1.4.1.13, 1.4.7.1, 3.5.1.2, 3.5.1.38, 4.3.3.6, 6.3.5.4, 6.3.5.5 | Bdt_0263 | -
L-glutamate:NAD+ oxidoreductase (deaminating) | H2O + NAD(+) + L-glutamate <-> H(+) + NADH(2-) + NH4(+) + 2-oxoglutarate | intracellular | 1.4.1.2, 1.4.1.3, 1.4.1.4 | Bdt_0683 or Bdt_0594 | -
L-Glutamate:NADP+ oxidoreductase (deaminating) | H2O + NADP(+) + L-glutamate <-> H(+) + NH4(+) + 2-oxoglutarate + NADPH | intracellular | 1.4.1.13, 1.4.1.2, 1.4.1.3, 1.4.1.4 | Bdt_0683 or Bdt_0594 | -